378_genome (pavan-kumar-s/community_modelling): L-threonine degradation V
Organism: an organism or community that the file does not name
5 reactions and 7 genes.

1. L-serine ammonia-lyase (rxn00165_c0), EC 4.3.1.17, 4.2.1.13
   L-Serine => Pyruvate + NH3  (cytosol)
   Genes: NODE_1_2071813_2072760
   KEGG R00220, R00223; MetaNetX MNXR104339

2. L-threonine ammonia-lyase (2-oxobutanoate-forming) (rxn00737_c0), EC 4.3.1.19, 4.2.1.16
   L-Threonine => NH3 + 2-Oxobutyrate  (cytosol)
   Genes: NODE_1_2071819_2073000
   KEGG R00996; MetaNetX MNXR104714

3. 3-methyl-2-oxobutanoate:NAD+ oxidoreductase (CoA-mehtylpropanoylating) (rxn00899_c0), EC 1.2.1.25
   NAD + CoA + 3-Methyl-2-oxobutanoate => CO2 + NADH + Isobutyryl-CoA  (cytosol)
   Genes: NODE_1_473199_471877 and NODE_1_471824_469812 and (NODE_1_475430_474087 or NODE_1_379679_381013 or NODE_2_798226_799566)
   KEGG R01210; MetaNetX MNXR102173

4. 4-methyl-2-oxopentanoate:NAD+ oxidoreductase (CoA-mehtylpropanoylating) (rxn01207_c0), EC 1.2.1.25
   NAD + CoA + 4MOP => CO2 + NADH + Isovaleryl-CoA  (cytosol)
   Genes: NODE_1_473199_471877 and NODE_1_471824_469812 and (NODE_1_475430_474087 or NODE_1_379679_381013 or NODE_2_798226_799566)
   KEGG R01651; MetaNetX MNXR102172

5. (S)-3-methyl-2-oxopentanoate:NAD+ 2-oxidoreductase (CoA-methylbutanoylating) (rxn02269_c0), EC 1.2.1.25
   NAD + CoA + 3MOP => CO2 + NADH + 2-Methylbutyryl-CoA  (cytosol)
   Genes: NODE_1_473199_471877 and NODE_1_471824_469812 and (NODE_1_475430_474087 or NODE_1_379679_381013 or NODE_2_798226_799566)
   MetaNetX MNXR102174